UTI89 (PaulineGHG/aucomana): 3,8-divinyl-chlorophyllide a biosynthesis III (aerobic, light independent)
Organism: an organism or community that the file does not name
5 reactions and 11 genes.

reaction | equation | compartment | EC | gene rule | PMID
uroporphyrinogen decarboxylase | uroporphyrinogen-III + 4 H+ → coproporphyrinogen III + 4 CO2 | cytosol | - | UTI89_C3822 | -
coproporphyrinogen III oxidase, aerobic | coproporphyrinogen III + 2 H+ + dioxygen → protoporphyrinogen IX + 2 CO2 + 2 H2O | cytosol | - | (UTI89_C2769) or (UTI89_C4034) or (UTI89_C3344) or (UTI89_C4456) | -
protoporphyrinogen oxidase | protoporphyrinogen IX + 3 dioxygen → protoporphyrin IX + 3 hydrogen peroxide | cytosol | - | (UTI89_C4361) or (UTI89_C4435) | -
hypothetical protein YfbK | ATP + protoporphyrin IX + Mg2+ + H2O → Mg-protoporphyrin + phosphate + ADP + 3 H+ | cytosol | - | (UTI89_C2553) or (UTI89_C1573) or (UTI89_C4322) | -
S-adenosylmethionine-dependent methyltransferase | S-adenosyl-L-methionine + Mg-protoporphyrin → S-adenosyl-L-homocysteine + magnesium-protoporphyrin IX 13-monomethyl ester | cytosol | - | UTI89_C0993 | -